One subsystem of AGORA2 Enterococcus faecium UAA944, a genome-scale metabolic model of Enterococcus faecium UAA944, version 2.01: 7 reactions and 5 genes.

1. Malate Dehydrogenase, EC 1.1.1.299, 1.1.1.37
   L-malate + Nicotinamide adenine dinucleotide ⇌ proton + Nicotinamide adenine dinucleotide - reduced + Oxaloacetate  (cytosol)
   Genes: 1157465.3.1410_38.peg

2. phosphoenolpyruvate carboxykinase, EC 4.1.1.49
   ATP + Oxaloacetate ⇌ ADP + Carbon dioxide + Phosphoenolpyruvate  (cytosol)
   Genes: SKO_RS12605

3. malic enzyme (NAD), EC 1.1.1.38
   L-malate + Nicotinamide adenine dinucleotide → Carbon dioxide + Nicotinamide adenine dinucleotide - reduced + Pyruvate  (cytosol)
   Genes: SKO_RS07395

4. fumarate reductase, EC 1.3.99.1
   Fumarate + Menaquinol 8 → Menaquinone 8 + Succinate  (cytosol)
   Genes: 1157465.3.583_22.peg

5. succinate dehydrogenase, EC 1.3.5.2
   Flavin adenine dinucleotide oxidized + Succinate ⇌ Flavin adenine dinucleotide reduced + Fumarate  (cytosol)
   Genes: SKO_RS13410

6. fumarate reductase, EC 1.3.99.1
   2-Demethylmenaquinol 8 + Fumarate → 2-Demethylmenaquinone 8 + Succinate  (cytosol)
   Genes: 1157465.3.583_22.peg

7. fumarate reductase, EC 1.3.99.1
   Fumarate + Ubiquinol-8 → Ubiquinone-8 + Succinate  (cytosol)

Subsystem: Citric acid cycle